One subsystem of ModelinRefCondition_3pg (SystemsBioinformatics/cbmpy), a genome-scale metabolic model of an organism or community that the file does not name: 3 reactions.
The model file names no subsystems; reactions are grouped by the subsystem or pathway that their identifiers have in BiGG, VMH, KEGG or MetaCyc, so a group may be only a fragment of its pathway.

1. beta-ketoacyl-ACP synthase, EC 2.3.1.-, 2.3.1.179, 2.3.1.180
   H+ + Malonyl-[acyl-carrier protein] + Acetyl-ACP → CO2 + Acetoacetyl-ACP + acyl carrier protein  (cytosol)

2. Malonyl-CoA-ACP transacylase, EC 2.3.1.-, 2.3.1.0, 2.3.1.39
   acyl carrier protein + Malonyl-CoA ⇌ Malonyl-[acyl-carrier protein] + CoA  (cytosol)

3. beta-ketoacyl-ACP synthase (2), EC 2.3.1.180
   H+ + Malonyl-[acyl-carrier protein] + Acetyl-CoA → CO2 + Acetoacetyl-ACP + CoA  (cytosol)

Subsystem: Membrane Lipid Metabolism